SRR9220353.asm1 (Gibbons-Lab/2021_microbiome_course_data): Alternate Carbon source
Organism: an organism or community that the file does not name
3 reactions and 5 genes.
The model file names no subsystems; reactions are grouped by the subsystem or pathway that their identifiers have in BiGG, VMH, KEGG or MetaCyc, so a group may be only a fragment of its pathway.

1. D Galactosamine transport via PEPPyr  periplasm (GALAMPTSpp)
   D Galactosamine C6H13NO5 [periplasm] + Phosphoenolpyruvate [cytosol] => D Galactosamine 6 phosphate C6H14NO8P [cytosol] + Pyruvate [cytosol]
   Genes: k141_51_124 and k141_51_125 and k141_51_130
   MetaNetX MNXR99932

2. N Acetyl D Galactosamine 6 phosphate isomerase (GALAM6PISO), EC 5.3.1.-
   D Galactosamine 6 phosphate C6H14NO8P + H2O => Ammonium + D-Tagatose 6-phosphate  (cytosol)
   Genes: k141_51_123
   Rhea 47680, 47681; KEGG R08365; MetaNetX MNXR99931

3. Raffinose hydrolase (RAFHpp), EC 3.2.1.26
   H2O + Raffinose => D-Fructose + Melibiose  (periplasm)
   Genes: k141_80_141
   MetaNetX MNXR143330